iJL197 (jclachance/iJL208), a genome-scale metabolic model of an organism or community that the file does not name: subsystems with one or two reactions

1. ATP maintenance requirement, EC 3.6.1.15, 3.6.1.3, 3.6.1.5
   ATP + H2O => ADP + H+ + Phosphate  (cytosol)
2. Biomass objective function
   0.0004 10-Formyltetrahydrofolate [cytosol] + 0.0141109 1,2-Diacyl-sn-glycerol [cytosol] + 0.001 5-Formyltetrahydrofolate [cytosol] + 0.3199 Capsular polysaccharide M. florum [extracellular space] + 0.342076 L-Alanyl-tRNA(Ala) [cytosol] + 2.228e-12 S-Adenosyl-L-methionine [cytosol] + 0.0815901 L-Arginyl-tRNA(Arg) [cytosol] + 0.001 L-ascorbate-6-phosphate [cytosol] + 0.339866 L-Asparaginyl-tRNA(Asn) [cytosol] + 0.205108 L-Aspartyl-tRNA(Asp) [cytosol] + 0.160537 ATP [cytosol] + 0.0032 Calcium [cytosol] + 0.004737 Chloride [cytosol] + 0.001 Cardiolipin [cytosol] + 0.000576 CoA [cytosol] + 0.003158 Co2+ [cytosol] + 0.000120796 N-acylsphingosine/Ceramide [cytosol] + 0.117192 CTP [cytosol] + 0.0394483 L-Cysteinyl-tRNA(Cys) [cytosol] + 0.0626996 dATP [cytosol] + 0.0246069 dCTP [cytosol] + 0.0224071 dGTP [cytosol] + 0.0641777 dTTP [cytosol] + FAD [cytosol] + 0.0034 Fe3+ [cytosol] + 2.228e-12 N-Formylmethionyl-tRNA [cytosol] + 0.118348 L-Glutaminyl-tRNA(Gln) [cytosol] + 0.26136 L-Glutamyl-tRNA(Glu) [cytosol] + 0.414111 Glycyl-tRNA(Gly) [cytosol] + 0.150266 GTP [cytosol] + 0.0453561 L-Histidyl-tRNA(His) [cytosol] + 0.520291 L-Isoleucyl-tRNA(Ile) [cytosol] + 0.7063 potassium [cytosol] + 0.451932 L-Leucyl-tRNA(Leu) [cytosol] + 0.001 lipoate (protein bound) [cytosol] + 4.15326e-05 LysoPhosphatidylinositol 3,4,5-triphosphate [cytosol] + 0.399367 L-Lysine-tRNA (Lys) [cytosol] + 0.100479 L-Methionyl-tRNA (Met) [cytosol] + 0.1017 magnesium [cytosol] + 0.000223 5,10-Methylenetetrahydrofolate [cytosol] + 0.003158 Mn2+ [cytosol] + 0.003158 Molybdate [cytosol] + 0.001 Sodium [cytosol] + 0.0009 NAD+ [cytosol] + 0.0162 NADP+ [cytosol] + 0.003158 Nickel [cytosol] + 0.001 Ornithine [cytosol] + 5.09027e-05 1,2-dioctadecanoyl-sn-glycerol 3-phosphate/Phosphatidic acid [cytosol] + 0.000302875 Phosphatidylinositol 3,4,5-triphosphate [cytosol] + 6.97993e-05 1-Phosphatidyl-D-myo-inositol [cytosol] + 0.001 Pantetheine 4'-phosphate [cytosol] + 0.00395416 Phosphatidylcholine [cytosol] + 0.00172846 Phosphatidylglycerol [cytosol] + 0.230462 L-Phenylalanyl-tRNA(Phe) [cytosol] + 0.124751 L-Prolyl-tRNA(Pro) [cytosol] + 0.035 Putrescine [cytosol] + 0.000223 Riboflavin [cytosol] + 0.001 Sulfur [cytosol] + 0.376359 L-Seryl-tRNA(Ser) [cytosol] + 0.00686844 Sphingomyelin betaine [cytosol] + 0.007 Spermidine [cytosol] + 0.000223 5,6,7,8-Tetrahydrofolate [cytosol] + 0.000223 Thiamine diphosphate [cytosol] + 0.25926 L-Threonyl-tRNA(Thr) [cytosol] + 0.0393932 L-Tryptophanyl-tRNA(Trp) [cytosol] + 0.138592 L-Tyrosyl-tRNA(Tyr) [cytosol] + 0.135523 UTP [cytosol] + 0.305255 L-Valyl-tRNA(Val) [cytosol] + 0.003158 Zinc [cytosol] => 0.118348 L-Glutamyl-tRNA(Gln) [cytosol] + 0.342076 tRNA(Ala) [cytosol] + 0.0815901 tRNA(Arg) [cytosol] + 0.339866 tRNA(Asn) [cytosol] + 0.205108 tRNA(Asp) [cytosol] + 0.0394483 tRNA(Cys) [cytosol] + 0.26136 tRNA (Glu) [cytosol] + 0.414111 tRNA(Gly) [cytosol] + 0.0453561 tRNA(His) [cytosol] + 0.520291 tRNA(Ile) [cytosol] + 0.451932 tRNA(Leu) [cytosol] + 0.399367 tRNA(Lys) [cytosol] + 0.100479 tRNA(Met) [cytosol] + 0.230462 tRNA(Phe) [cytosol] + 0.124751 tRNA(Pro) [cytosol] + 0.376359 tRNA(Ser) [cytosol] + 0.25926 tRNA(Thr) [cytosol] + 0.0393932 tRNA(Trp) [cytosol] + 0.138592 tRNA(Tyr) [cytosol] + 0.305255 tRNA(Val) [cytosol]
Subsystem: Biomass and maintenance functions

1. ATP synthase (four protons for one ATP), EC 3.6.3.14
   ADP [cytosol] + 4 H+ [extracellular space] + Phosphate [cytosol] <=> ATP [cytosol] + H2O [cytosol] + 3 H+ [cytosol]
   Genes: Mfl113 and Mfl114 and Mfl115 and Mfl116 and Mfl111 and Mfl110 and Mfl109 and Mfl112
Subsystem: Energy Metabolism

1. Cysteine desulfurase
   L-Cysteine <=> L-Alanine + Sulfur  (cytosol)
   Genes: Mfl248
Subsystem: Sulfur Metabolism

1. inorganic diphosphatase, EC 3.6.1.1
   H2O + Diphosphate => H+ + 2 Phosphate  (cytosol)
   Genes: Mfl544
Subsystem: Anaplerotic Reactions